A KEGG organism pathway
Organism: Dokdonia sp. MED134 (Prokaryotes > Bacteria > Bacteroidota > Dokdonia)
The steps and any description are KEGG's general ones. This genome's genes are matched to them by orthology.

[Reaction sequence 1]
1) 5-Phospho-alpha-D-ribose 1-diphosphate + L-Glutamine => 5-Phosphoribosylamine. 5-Phosphoribosylamine + Diphosphate + L-Glutamate <=> L-Glutamine + 5-Phospho-alpha-D-ribose 1-diphosphate + H2O (R01072, EC 2.4.2.14). Catalysed by amidophosphoribosyltransferase: purF (MED134_09096).
2) 5-Phosphoribosylamine => 5'-Phosphoribosylglycinamide. ATP + 5-Phosphoribosylamine + Glycine <=> ADP + Orthophosphate + 5'-Phosphoribosylglycinamide (R04144, EC 6.3.4.13). Catalysed by phosphoribosylamine---glycine ligase: purD (MED134_09441).
3) 5'-Phosphoribosylglycinamide => 5'-Phosphoribosyl-N-formylglycinamide. 10-Formyltetrahydrofolate + 5'-Phosphoribosylglycinamide <=> Tetrahydrofolate + 5'-Phosphoribosyl-N-formylglycinamide (R04325, EC 2.1.2.2). Catalysed by phosphoribosylglycinamide formyltransferase 1: purN (MED134_09076). Alternatively: Formate + ATP + 5'-Phosphoribosylglycinamide <=> ADP + Orthophosphate + 5'-Phosphoribosyl-N-formylglycinamide (R06974, EC 6.3.1.21). Catalysed by phosphoribosylglycinamide formyltransferase 2: purT (MED134_12596).
4) 5'-Phosphoribosyl-N-formylglycinamide => 2-(Formamido)-N1-(5'-phosphoribosyl)acetamidine. ATP + 5'-Phosphoribosyl-N-formylglycinamide + L-Glutamine + H2O <=> ADP + Orthophosphate + 2-(Formamido)-N1-(5'-phosphoribosyl)acetamidine + L-Glutamate (R04463, EC 6.3.5.3). Catalysed by phosphoribosylformylglycinamidine synthase: purL (MED134_05434).
5) 2-(Formamido)-N1-(5'-phosphoribosyl)acetamidine => Aminoimidazole ribotide. ATP + 2-(Formamido)-N1-(5'-phosphoribosyl)acetamidine <=> ADP + Orthophosphate + Aminoimidazole ribotide (R04208, EC 6.3.3.1). Catalysed by phosphoribosylformylglycinamidine cyclo-ligase: purM (MED134_03549).
6) Aminoimidazole ribotide => 5-Carboxyamino-1-(5-phospho-D-ribosyl)imidazole. ATP + Aminoimidazole ribotide + HCO3- <=> ADP + Orthophosphate + 5-Carboxyamino-1-(5-phospho-D-ribosyl)imidazole (R07404, EC 6.3.4.18). Catalysed by 5-(carboxyamino)imidazole ribonucleotide synthase: purK (MED134_12186).
7) 5-Carboxyamino-1-(5-phospho-D-ribosyl)imidazole <=> 1-(5-Phospho-D-ribosyl)-5-amino-4-imidazolecarboxylate (R07405, EC 5.4.99.18). Catalysed by 5-(carboxyamino)imidazole ribonucleotide mutase: purE (MED134_12181).
8) 1-(5-Phospho-D-ribosyl)-5-amino-4-imidazolecarboxylate <=> 1-(5'-Phosphoribosyl)-5-amino-4-(N-succinocarboxamide)-imidazole. ATP + 1-(5-Phospho-D-ribosyl)-5-amino-4-imidazolecarboxylate + L-Aspartate <=> ADP + Orthophosphate + 1-(5'-Phosphoribosyl)-5-amino-4-(N-succinocarboxamide)-imidazole (R04591, EC 6.3.2.6). Catalysed by phosphoribosylaminoimidazole-succinocarboxamide synthase: purC (MED134_02480).
9) 1-(5'-Phosphoribosyl)-5-amino-4-(N-succinocarboxamide)-imidazole <=> 1-(5'-Phosphoribosyl)-5-amino-4-imidazolecarboxamide. 1-(5'-Phosphoribosyl)-5-amino-4-(N-succinocarboxamide)-imidazole <=> Fumarate + 1-(5'-Phosphoribosyl)-5-amino-4-imidazolecarboxamide (R04559, EC 4.3.2.2). Catalysed by adenylosuccinate lyase: purB (MED134_04539).
10) 1-(5'-Phosphoribosyl)-5-amino-4-imidazolecarboxamide => 1-(5'-Phosphoribosyl)-5-formamido-4-imidazolecarboxamide. 10-Formyltetrahydrofolate + 1-(5'-Phosphoribosyl)-5-amino-4-imidazolecarboxamide <=> Tetrahydrofolate + 1-(5'-Phosphoribosyl)-5-formamido-4-imidazolecarboxamide (R04560, EC 2.1.2.3). Catalysed by phosphoribosylaminoimidazolecarboxamide formyltransferase / IMP cyclohydrolase: MED134_01065.
11) 1-(5'-Phosphoribosyl)-5-formamido-4-imidazolecarboxamide <=> IMP. IMP + H2O <=> 1-(5'-Phosphoribosyl)-5-formamido-4-imidazolecarboxamide (R01127, EC 3.5.4.10). Catalysed by phosphoribosylaminoimidazolecarboxamide formyltransferase / IMP cyclohydrolase: MED134_01065.

[Reaction sequence 2]
1) IMP => Xanthosine 5'-phosphate. IMP + NAD+ + H2O <=> Xanthosine 5'-phosphate + NADH + H+ (R01130, EC 1.1.1.205). Catalysed by IMP dehydrogenase: guaB (MED134_14411).
2) Xanthosine 5'-phosphate => GMP. ATP + Xanthosine 5'-phosphate + Ammonia <=> AMP + Diphosphate + GMP (R01230, EC 6.3.5.2). Catalysed by GMP synthase (glutamine-hydrolysing): guaA (MED134_03924). Alternatively: ATP + Xanthosine 5'-phosphate + L-Glutamine + H2O <=> AMP + Diphosphate + GMP + L-Glutamate (R01231, EC 6.3.5.2). Catalysed by GMP synthase (glutamine-hydrolysing): guaA.
3) GMP <=> GDP. ATP + GMP <=> ADP + GDP (R00332, EC 2.7.4.8). Catalysed by guanylate kinase: gmk (MED134_09656).
4) GDP <=> GTP. ATP + GDP <=> ADP + GTP (R00330, EC 2.7.4.6). Catalysed by nucleoside-diphosphate kinase: ndk (MED134_13796).

[Reaction sequence 3]
1) IMP => N6-(1,2-Dicarboxyethyl)-AMP. GTP + IMP + L-Aspartate <=> GDP + Orthophosphate + N6-(1,2-Dicarboxyethyl)-AMP (R01135, EC 6.3.4.4). Catalysed by adenylosuccinate synthase: purA (MED134_03464).
2) N6-(1,2-Dicarboxyethyl)-AMP => AMP. N6-(1,2-Dicarboxyethyl)-AMP <=> Fumarate + AMP (R01083, EC 4.3.2.2). Catalysed by adenylosuccinate lyase: purB.
3) AMP <=> ADP. ATP + AMP <=> 2 ADP (R00127, EC 2.7.4.3). Catalysed by adenylate kinase: adk1 (MED134_06189), adk3 (MED134_12191).
4) ADP <=> ATP. ATP + NDP <=> ADP + Nucleoside triphosphate (R00331, EC 2.7.4.6). Catalysed by nucleoside-diphosphate kinase: ndk.

[Reaction sequence 4]
1) ADP => dADP. dADP + Thioredoxin disulfide + H2O <=> Thioredoxin + ADP (R02017, EC 1.17.4.1). Catalysed by ribonucleoside-diphosphate reductase alpha chain: MED134_11170; ribonucleoside-diphosphate reductase beta chain: MED134_11165.
2) dADP <=> dATP. ATP + dADP <=> ADP + dATP (R01137, EC 2.7.4.6). Catalysed by nucleoside-diphosphate kinase: ndk.
3) New starting compound: GDP => dGDP. dGDP + Thioredoxin disulfide + H2O <=> GDP + Thioredoxin (R02019, EC 1.17.4.1). Catalysed by ribonucleoside-diphosphate reductase alpha chain: MED134_11170; ribonucleoside-diphosphate reductase beta chain: MED134_11165.
4) dGDP <=> dGTP. ATP + dGDP <=> ADP + dGTP (R01857, EC 2.7.4.6). Catalysed by nucleoside-diphosphate kinase: ndk.
5) New starting compound: CDP => dCDP. dCDP + Thioredoxin disulfide + H2O <=> Thioredoxin + CDP (R02024, EC 1.17.4.1). Catalysed by ribonucleoside-diphosphate reductase alpha chain: MED134_11170; ribonucleoside-diphosphate reductase beta chain: MED134_11165.
6) dCDP => dCTP. ATP + dCDP <=> ADP + dCTP (R02326, EC 2.7.4.6). Catalysed by nucleoside-diphosphate kinase: ndk.
7) New starting compound: UDP => dUDP. dUDP + Thioredoxin disulfide + H2O <=> Thioredoxin + UDP (R02018, EC 1.17.4.1). Catalysed by ribonucleoside-diphosphate reductase alpha chain: MED134_11170; ribonucleoside-diphosphate reductase beta chain: MED134_11165.
8) dUDP => dUTP. ATP + dUDP <=> ADP + dUTP (R02331, EC 2.7.4.6). Catalysed by nucleoside-diphosphate kinase: ndk.

[Reaction sequence 5 (genes listed for only part of it)]
1) GMP => Guanosine. GMP + H2O <=> Guanosine + Orthophosphate (R01227, EC 3.1.3.5). Catalysed by 5'-nucleotidase: MED134_02085; 5'/3'-nucleotidase: surE (MED134_00895).
2) Guanosine <=> Guanine. Guanosine + Orthophosphate <=> Guanine + alpha-D-Ribose 1-phosphate (R02147, EC 2.4.2.1). Catalysed by purine-nucleoside phosphorylase: punA (MED134_00750).
3) Guanine => Xanthine. Reaction R01676. No gene is listed for this step.
4) Xanthine => Urate. Reaction R02103 or R02107. No gene is listed for this step.

[Further reactions]
  IMP => Inosine. IMP + H2O <=> Inosine + Orthophosphate (R01126, EC 3.1.3.5). Catalysed by 5'-nucleotidase: MED134_02085; 5'/3'-nucleotidase: surE.
  AMP => Adenosine. AMP + H2O <=> Adenosine + Orthophosphate (R00183, EC 3.1.3.5). Catalysed by 5'-nucleotidase: MED134_02085; 5'/3'-nucleotidase: surE.
  Inosine <=> Hypoxanthine. Inosine + Orthophosphate <=> Hypoxanthine + alpha-D-Ribose 1-phosphate (R01863, EC 2.4.2.1). Catalysed by purine-nucleoside phosphorylase: punA.
  D-Ribose 5-phosphate => 5-Phospho-alpha-D-ribose 1-diphosphate. ATP + D-Ribose 5-phosphate <=> AMP + 5-Phospho-alpha-D-ribose 1-diphosphate (R01049, EC 2.7.6.1). Catalysed by ribose-phosphate pyrophosphokinase: prsA (MED134_08406).
  1-(5'-Phosphoribosyl)-5-amino-4-imidazolecarboxamide <=> 5-Amino-4-imidazolecarboxyamide. 1-(5'-Phosphoribosyl)-5-amino-4-imidazolecarboxamide + Diphosphate <=> 5-Amino-4-imidazolecarboxyamide + 5-Phospho-alpha-D-ribose 1-diphosphate (R04378, EC 2.4.2.7). Catalysed by adenine phosphoribosyltransferase: apt (MED134_06629).
  Adenine <=> Deoxyadenosine. Deoxyadenosine + Orthophosphate <=> Adenine + 2-Deoxy-D-ribose 1-phosphate (R02557, EC 2.4.2.1). Catalysed by purine-nucleoside phosphorylase: punA.
  Deoxyadenosine => dAMP. ATP + Deoxyadenosine <=> ADP + dAMP (R02089, EC 2.7.1.76). Catalysed by deoxyadenosine/deoxycytidine kinase: MED134_00170.
  dAMP <=> dADP. ATP + dAMP <=> ADP + dADP (R01547, EC 2.7.4.3). Catalysed by adenylate kinase: adk1, adk3.
  dAMP <=> Deoxyadenosine. dAMP + H2O <=> Deoxyadenosine + Orthophosphate (R02088, EC 3.1.3.5). Catalysed by 5'-nucleotidase: MED134_02085; 5'/3'-nucleotidase: surE.
  Deoxyinosine <=> Hypoxanthine. Deoxyinosine + Orthophosphate <=> Hypoxanthine + 2-Deoxy-D-ribose 1-phosphate (R02748, EC 2.4.2.1). Catalysed by purine-nucleoside phosphorylase: punA.
  AMP <=> Adenine. AMP + Diphosphate <=> Adenine + 5-Phospho-alpha-D-ribose 1-diphosphate (R00190, EC 2.4.2.7). Catalysed by adenine phosphoribosyltransferase: apt.
  Adenosine <=> Adenine. Adenosine + Orthophosphate <=> Adenine + alpha-D-Ribose 1-phosphate (R01561, EC 2.4.2.1). Catalysed by purine-nucleoside phosphorylase: punA.
  Xanthosine 5'-phosphate => Xanthosine. Xanthosine 5'-phosphate + H2O <=> Xanthosine + Orthophosphate (R02719, EC 3.1.3.5). Catalysed by 5'-nucleotidase: MED134_02085; 5'/3'-nucleotidase: surE.
  Xanthosine <=> Xanthine. Xanthosine + Orthophosphate <=> Xanthine + alpha-D-Ribose 1-phosphate (R02297, EC 2.4.2.1). Catalysed by purine-nucleoside phosphorylase: punA.
  ATP => 3',5'-Cyclic AMP. ATP <=> 3',5'-Cyclic AMP + Diphosphate (R00089, EC 4.6.1.1). Catalysed by adenylate cyclase: cyaA (MED134_03369).
  dGTP => dGMP. dGTP + H2O <=> dGMP + Diphosphate (R01855, EC 3.6.1.-). Catalysed by XTP/dITP diphosphohydrolase: MED134_05059.
  dGMP <=> Deoxyguanosine. dGMP + H2O <=> Deoxyguanosine + Orthophosphate (R01968, EC 3.1.3.5). Catalysed by 5'-nucleotidase: MED134_02085; 5'/3'-nucleotidase: surE.
  dGMP <=> dGDP. ATP + dGMP <=> ADP + dGDP (R02090, EC 2.7.4.8). Catalysed by guanylate kinase: gmk.
  N6-Succino-2-amino-2'-deoxyadenylate => dZMP. N6-Succino-2-amino-2'-deoxyadenylate <=> dZMP + Fumarate (R12851, EC 4.3.2.2). Catalysed by adenylosuccinate lyase: purB.
  dZMP => dZDP. dZMP + ATP <=> dZDP + ADP (R12852, EC 2.7.4.8). Catalysed by guanylate kinase: gmk.
  dZDP => dZTP. dZDP + ATP <=> dZTP + ADP (R12853, EC 2.7.4.6). Catalysed by nucleoside-diphosphate kinase: ndk.
  Deoxyguanosine <=> Guanine. Deoxyguanosine + Orthophosphate <=> Guanine + 2-Deoxy-D-ribose 1-phosphate (R01969, EC 2.4.2.1). Catalysed by purine-nucleoside phosphorylase: punA.
  dGTP => Deoxyguanosine. dGTP + H2O <=> Deoxyguanosine + Triphosphate (R01856, EC 3.1.5.1). Catalysed by dGTPase: dgt (MED134_11200).
  GTP => Guanosine 3'-diphosphate 5'-triphosphate. ATP + GTP <=> AMP + Guanosine 3'-diphosphate 5'-triphosphate (R00429, EC 2.7.6.5). Catalysed by GTP diphosphokinase / guanosine-3',5'-bis(diphosphate) 3'-diphosphatase: relA (MED134_03474).
  Guanosine 3'-diphosphate 5'-triphosphate <=> Guanosine 3',5'-bis(diphosphate). Guanosine 3'-diphosphate 5'-triphosphate + H2O <=> Guanosine 3',5'-bis(diphosphate) + Orthophosphate (R03409, EC 3.6.1.11, 3.6.1.40). Catalysed by exopolyphosphatase / guanosine-5'-triphosphate,3'-diphosphate pyrophosphatase: ppx (MED134_06379).
  Guanosine 3',5'-bis(diphosphate) <=> GDP. Guanosine 3',5'-bis(diphosphate) + H2O <=> GDP + Diphosphate (R00336, EC 3.1.7.2). Catalysed by GTP diphosphokinase / guanosine-3',5'-bis(diphosphate) 3'-diphosphatase: relA.
  GTP => 3',5'-Cyclic GMP. GTP <=> 3',5'-Cyclic GMP + Diphosphate (R00434, EC 4.6.1.1). Catalysed by adenylate cyclase: cyaA.
  IDP <=> ITP. ATP + IDP <=> ADP + ITP (R00722, EC 2.7.4.6). Catalysed by nucleoside-diphosphate kinase: ndk.
  ITP => IMP. ITP + H2O <=> IMP + Diphosphate (R00720, EC 3.6.1.66). Catalysed by XTP/dITP diphosphohydrolase: MED134_05059.
  alpha-D-Ribose 1-phosphate <=> D-Ribose 5-phosphate (R01057, EC 5.4.2.2). Catalysed by phosphoglucomutase: manB (MED134_03849).
  XTP => Xanthosine 5'-phosphate. XTP + H2O <=> Xanthosine 5'-phosphate + Diphosphate (R02720, EC 3.6.1.66). Catalysed by XTP/dITP diphosphohydrolase: MED134_05059.
  dIDP <=> dITP. ATP + dIDP <=> ADP + dITP (R03530, EC 2.7.4.6). Catalysed by nucleoside-diphosphate kinase: ndk.
  dITP => 2'-Deoxyinosine 5'-phosphate. dITP + H2O <=> 2'-Deoxyinosine 5'-phosphate + Diphosphate (R03531, EC 3.6.1.66). Catalysed by XTP/dITP diphosphohydrolase: MED134_05059.
  3'-AMP => Adenosine. 3'-AMP + H2O <=> Adenosine + Orthophosphate (R01562, EC 3.1.3.6). Catalysed by 5'/3'-nucleotidase: surE.
  Guanosine 3'-phosphate => Guanosine. Guanosine 3'-phosphate + H2O <=> Guanosine + Orthophosphate (R02148, EC 3.1.3.6). Catalysed by 5'/3'-nucleotidase: surE.
  Sulfate => Adenylyl sulfate. ATP + Sulfate <=> Diphosphate + Adenylyl sulfate (R00529, EC 2.7.7.4). Catalysed by sulfate adenylyltransferase subunit 1: cysN (MED134_14712); sulfate adenylyltransferase subunit 2: cysD (MED134_14707).

Name of this pathway: Purine metabolism - Dokdonia sp. MED134
KEGG pathway dok00230
Class: Metabolism > Nucleotide metabolism

[Modules complete in this genome]
  De novo purine biosynthesis, PRPP + glutamine => IMP (M00048)
  Adenine ribonucleotide biosynthesis, IMP => ADP,ATP (M00049)
  Guanine ribonucleotide biosynthesis, IMP => GDP,GTP (M00050)
  Deoxyribonucleotide biosynthesis, ADP/GDP/CDP/UDP => dATP/dGTP/dCTP/dUTP (M00053)
  PRPP biosynthesis, ribose-5P => PRPP (M00005)
